AGORA2 Enterococcus faecalis TX0109: N-glycan degradation
Organism: Enterococcus faecalis TX0109
6 reactions and 10 genes.

- CMP-N-acetyl-beta-neuraminate(2-) + alpha-N-acetylneuraminosyl-(2->3)-beta-D-galactosyl-(1->4)-beta-D-glucosylceramide(1-) <=> CMP + GD3 + proton in the cytosol. CMP-N-acetylneuraminate:alpha-N-acetylneuraminyl-2,3-beta-D-galactoside alpha-2,8-N-acetylneuraminyltransferase, encoded by HMPREF9505_RS16915.
- alpha-N-Acetylneuraminyl-2,3-beta-D-galactosyl-R + CMP-N-acetyl-beta-neuraminate(2-) <=> alpha-N-Acetylneuraminyl-2,8-alpha-N-acetylneuraminyl-2,3-beta-D- galactosyl-R + CMP + proton in the cytosol. CMP-N-acetylneuraminate:alpha-N-acetylneuraminyl-2,3-beta-D-galactoside alpha-2,8-N-acetylneuraminyltransferase, encoded by HMPREF9505_RS16915.
- N-acetylneuraminate + GT1b <=> GQ1 + Water in the cytosol. Acylneuraminyl hydrolase, encoded by HMPREF9505_RS12330 or WP_010716955.1 or HMPREF9505_RS16730 or HMPREF9505_RS15620 or HMPREF9505_RS12305.
- N-acetylneuraminate + D-galactosyl-N-acylsphingosine + proton <=> N-Acetylneuraminyl-Galactosylceramide + Water in the cytosol. Acylneuraminyl hydrolase, encoded by HMPREF9505_RS12305 or HMPREF9505_RS15620 or HMPREF9505_RS16730 or WP_010716955.1 or HMPREF9505_RS12330.
- D-Fuconate <=> 2-Dehydro-3-deoxy-D-fuconate + Water in the cytosol. D-Fuconate hydro-lyase, encoded by WP_033627171.1.
- ganglioside GM1 + Water <=> N-Acetyl-D-galactosaminyl-1,4-beta-N-acetylneuraminyl-2,3-alpha-D- galactosyl-1,4-beta-D-glucosylceramide + D-Galactose in the cytosol. D-Galactosyl-N-acetyl-D-galactosaminyl-(N-acetylneuraminyl)-D- galactosyl-D-glucosylceramide galactohydrolase, encoded by WP_033605461.1 or WP_010717015.1 or HMPREF9505_RS16570.

Genes: HMPREF9505_RS16915, HMPREF9505_RS12330, WP_010716955.1, HMPREF9505_RS16730, HMPREF9505_RS15620, HMPREF9505_RS12305, WP_033627171.1, WP_033605461.1, WP_010717015.1, HMPREF9505_RS16570